GapfilledCSC031 (pnnl-predictive-phenomics/concerto): Transport, extracellular
Organism: an organism or community that the file does not name
43 reactions and 30 genes.
The model file names no subsystems; reactions are grouped by the subsystem or pathway that their identifiers have in BiGG, VMH, KEGG or MetaCyc, so a group may be only a fragment of its pathway.

- 4-Aminobutanoate [extracellular space] + H+ [extracellular space] -> 4-Aminobutanoate [cytosol] + H+ [cytosol]. 4 aminobutyrate reversible transport in via proton symport, encoded by LFNDFJ_00350. Rhea 28915, 28916; MetaNetX MNXR94994.
- Acetaldehyde [extracellular space] <-> Acetaldehyde [cytosol]. Acetaldehyde reversible transport, spontaneous (no gene). MetaNetX MNXR95212.
- N-Acetyl-D-mannosamine [extracellular space] + Phosphoenolpyruvate [cytosol] -> N-Acetyl-D-mannosamine 6-phosphate [cytosol] + Pyruvate [cytosol]. N-acetyl-D-mannosamine transport via PTS, encoded by LFNDFJ_00880. MetaNetX MNXR95275.
- N-Acetylneuraminate [extracellular space] + H+ [extracellular space] -> N-Acetylneuraminate [cytosol] + H+ [cytosol]. N-acetylneuraminate proton symport, encoded by LFNDFJ_07745. Rhea 28987, 28988; MetaNetX MNXR95291.
- 2-Oxoglutarate [extracellular space] + H+ [extracellular space] -> 2-Oxoglutarate [cytosol] + H+ [cytosol]. 2 oxoglutarate reversible transport via symport, encoded by LFNDFJ_12935. Rhea 29011, 29012; MetaNetX MNXR95661.
- L-Alanine [extracellular space] + Sodium [extracellular space] -> L-Alanine [cytosol] + Sodium [cytosol]. Alanine-Sodium symporter, encoded by LFNDFJ_09730. Rhea 29283, 29284; MetaNetX MNXR95692.
- L-Arginine [extracellular space] + H+ [extracellular space] -> L-Arginine [cytosol] + H+ [cytosol]. L arganine reversible transport via proton symport, encoded by LFNDFJ_12110. MetaNetX MNXR95953.
- L-Asparagine [extracellular space] + Sodium [extracellular space] -> L-Asparagine [cytosol] + Sodium [cytosol]. L-asparagine transport in via sodium symport, encoded by LFNDFJ_09730. MetaNetX MNXR96057.
- Benzoate [extracellular space] <-> Benzoate [cytosol]. Benzoate transport (diffusion), spontaneous (no gene). Rhea 32811, 32812; MetaNetX MNXR96370.
- ATP [cytosol] + Deoxyribose [extracellular space] + H2O [cytosol] -> ADP [cytosol] + Deoxyribose [cytosol] + H+ [cytosol] + Phosphate [cytosol]. Deoxyribose transport via ABC system, encoded by LFNDFJ_09805 and LFNDFJ_14425. MetaNetX MNXR97782.
- Deoxyuridine [extracellular space] + H+ [extracellular space] -> Deoxyuridine [cytosol] + H+ [cytosol]. Deoxyuridine transport in via proton symport, no gene assigned. Rhea 29967, 29968; MetaNetX MNXR97820.
- Formate [cytosol] -> Formate [extracellular space]. Formate transport via diffusion, encoded by LFNDFJ_03695. Rhea 29679, 29680; MetaNetX MNXR99620.
- D-Glyceraldehyde [extracellular space] <-> D-Glyceraldehyde [cytosol]. Glyceraldehyde facilitated diffusion, encoded by LFNDFJ_04710. MetaNetX MNXR100311.
- Glycolate [extracellular space] + H+ [extracellular space] -> Glycolate [cytosol] + H+ [cytosol]. Glycolate transport via proton symport, reversible, no gene assigned. Rhea 29411, 29412; MetaNetX MNXR100334.
- Glycerol [cytosol] <-> Glycerol [extracellular space]. Glycerol transport via channel, encoded by LFNDFJ_04710. Rhea 29675, 29676; MetaNetX MNXR100343.
- Glycine [extracellular space] + H+ [extracellular space] -> Glycine [cytosol] + H+ [cytosol]. Glycine reversible transport via proton symport, encoded by LFNDFJ_13930. Rhea 28899, 28900; MetaNetX MNXR100368.
- Glycine [extracellular space] + Sodium [extracellular space] -> Glycine [cytosol] + Sodium [cytosol]. Glycine transport via sodium symport, encoded by LFNDFJ_09730. MetaNetX MNXR100351.
- Guanine [extracellular space] + H+ [extracellular space] -> Guanine [cytosol] + H+ [cytosol]. Guanine reversible transport via proton symport, encoded by LFNDFJ_07890. MetaNetX MNXR100466.
- H2O [extracellular space] <-> H2O [cytosol]. H2O transport via diffusion, spontaneous (no gene). Rhea 29667, 29668; MetaNetX MNXR98641.
- H+ [extracellular space] + Hypoxanthine [extracellular space] -> H+ [cytosol] + Hypoxanthine [cytosol]. Hypoxanthine reversible transport via proton symport, encoded by LFNDFJ_07890. MetaNetX MNXR100748.
- H+ [extracellular space] + Potassium [extracellular space] -> H+ [cytosol] + Potassium [cytosol]. Potassium reversible transport  via proton symport, encoded by LFNDFJ_09080 or LFNDFJ_15275 or (LFNDFJ_09075 and LFNDFJ_15270) or (LFNDFJ_09080 and LFNDFJ_15275). Rhea 28490, 28491; MetaNetX MNXR100951.
- ATP [cytosol] + H2O [cytosol] + Maltotetraose [extracellular space] -> ADP [cytosol] + H+ [cytosol] + Maltotetraose [cytosol] + Phosphate [cytosol]. Maltotetraose transport via ABC system (EC 3.6.3), encoded by LFNDFJ_17465 and LFNDFJ_17470. MetaNetX MNXR101360.
- H+ [extracellular space] + Maltose [extracellular space] -> H+ [cytosol] + Maltose [cytosol]. Maltose transport in via proton symport, encoded by LFNDFJ_07745. MetaNetX MNXR101365.
- H+ [extracellular space] + D-Mannose [extracellular space] -> H+ [cytosol] + D-Mannose [cytosol]. D mannose transport in via proton symport, encoded by LFNDFJ_07745. MetaNetX MNXR101403.
- Sodium [extracellular space] -> Sodium [cytosol]. Sodium transport (uniport), encoded by LFNDFJ_00545. Rhea 34963, 34964; MetaNetX MNXR101804.
- H+ [extracellular space] + Sodium [cytosol] -> H+ [cytosol] + Sodium [extracellular space]. Sodium proton antiporter  HNA is 11, encoded by LFNDFJ_11385 or LFNDFJ_12765 or LFNDFJ_12775 or LFNDFJ_17075. Rhea 29419, 29420; MetaNetX MNXR101803.
- Ammonium [extracellular space] <-> Ammonium [cytosol]. Ammonia reversible transport, encoded by LFNDFJ_03410. Rhea 28747, 28748; MetaNetX MNXR101950.
- Protoheme [extracellular space] <-> Protoheme [cytosol]. Heme transport, encoded by LFNDFJ_08920. MetaNetX MNXR102625.
- H+ [extracellular space] + (R)-Pantothenate [extracellular space] -> H+ [cytosol] + (R)-Pantothenate [cytosol]. Pantothenate reversible transport via proton symport, encoded by LFNDFJ_18990. MetaNetX MNXR103053.
- H+ [extracellular space] + L-Proline [extracellular space] -> H+ [cytosol] + L-Proline [cytosol]. L proline reversible transport via proton symport, encoded by LFNDFJ_00700. Rhea 28963, 28964; MetaNetX MNXR103211.
- H+ [extracellular space] + Spermidine [cytosol] -> H+ [cytosol] + Spermidine [extracellular space]. Spermidine transport in via proton antiport, encoded by LFNDFJ_17355. Rhea 28735, 28736; MetaNetX MNXR104497.
- H+ [extracellular space] + Succinate [extracellular space] -> H+ [cytosol] + Succinate [cytosol]. Succinate transport via proton symport, encoded by LFNDFJ_05280. MetaNetX MNXR104622.
- H+ [extracellular space] + Sucrose [extracellular space] -> H+ [cytosol] + Sucrose [cytosol]. Sucrose transport in via proton symport, encoded by LFNDFJ_07745. MetaNetX MNXR104640.
- D-Xylose [extracellular space] <-> D-Xylose [cytosol]. D xylose reversible transport, encoded by LFNDFJ_11415. MetaNetX MNXR105270.
Boundary reactions, extracellular space, both ways: L-Arginine; Ethanol; Guanine; L-Lysine; Nicotinate; Nitric oxide; O2; Ornithine.
Boundary reactions, extracellular space, leaves the system: NMN.